Cysteine and methionine metabolism in an organism or community that the file does not name
Subsystem of B. fragilis H1 (complicatedZ/CGP), a genome-scale metabolic model of an organism or community that the file does not name. It holds 14 reactions and 14 genes.
The model file names no subsystems; reactions are grouped by the subsystem or pathway that their identifiers have in BiGG, VMH, KEGG or MetaCyc, so a group may be only a fragment of its pathway.

reaction | equation | compartment | EC | gene rule | PMID
acetyl-CoA:L-serine O-acetyltransferase | Acetyl-CoA + L-Serine -> CoA + O-Acetyl-L-serine | cytosol | 2.3.1.30 | PNMNFOCC_00797 | -
O3-acetyl-L-serine:hydrogen-sulfide 2-amino-2-carboxyethyltransferase | H2S + O-Acetyl-L-serine -> Acetate + L-Cysteine | cytosol | 2.5.1.47, 2.5.1.65 | PNMNFOCC_01968 or PNMNFOCC_00843 | -
L-Cysteine:2-oxoglutarate aminotransferase | 2-Oxoglutarate + L-Cysteine <-> L-Glutamate + Mercaptopyruvate | cytosol | 2.6.1.1, 2.6.1.3 | PNMNFOCC_00309 or PNMNFOCC_01053 or PNMNFOCC_01486 | -
O-Succinyl-L-homoserine succinate-lyase (adding cysteine) | L-Cysteine + O-Succinyl-L-homoserine <-> Succinate + H+ + (2R)-2-azaniumyl-4-{[(2R)-2-azaniumyl-2-carboxylatoethyl]sulfanyl}butanoate | cytosol | 2.5.1.48, 4.2.99.9 | PNMNFOCC_01877 | -
Methylthioadenosine methylthioribohydrolase | H2O + 5-Methylthioadenosine <-> Adenine + 5-Methylthio-D-ribose | cytosol | 3.2.2.16, 3.2.2.9 | PNMNFOCC_01832 and PNMNFOCC_01832 | -
S-Adenosyl-L-homocysteine homocysteinylribohydrolase | H2O + S-Adenosyl-homocysteine <-> Adenine + S-Ribosylhomocysteine | cytosol | 3.2.2.9 | PNMNFOCC_01832 | -
O-acetyl-L-homoserine:hydrogen sulfide S-(3-amino-3-carboxypropyl)transferase | H2S + O-Acetyl-L-homoserine -> Acetate + Homocysteine | cytosol | 2.5.1.49, 4.2.99.10 | PNMNFOCC_01877 | -
5-Methyltetrahydrofolate:L-homocysteine S-methyltransferase | Homocysteine + 5-Methyltetrahydrofolate <-> L-Methionine + Tetrahydrofolate | cytosol | 2.1.1.13 | PNMNFOCC_02199 or PNMNFOCC_00103 | -
ATP:L-methionine S-adenosyltransferase | H2O + ATP + L-Methionine -> Phosphate + PPi + S-Adenosyl-L-methionine + H+ | cytosol | 2.5.1.6 | PNMNFOCC_00903 | -
L-methionine:oxidized-thioredoxin S-oxidoreductase | H2O + L-Methionine + trdox <-> L-Methionine S-oxide + trdrd | cytosol | 1.8.4.13, 1.8.4.14 | PNMNFOCC_01858 | -
O-acetyl-L-homoserine acetate-lyase (L-homocysteine forming) | H2S2O3 + O-Acetyl-L-homoserine + trdrd -> Acetate + H+ + Sulfite + Homocysteine + trdox | cytosol | - | PNMNFOCC_01877 | -
S-Adenosyl-L-homocysteine hydrolase | H2O + S-Adenosyl-homocysteine <-> Homocysteine + Adenosine | cytosol | 3.3.1.1 | PNMNFOCC_00990 | -
Succinyl-CoA:L-homoserine O-succinyltransferase | Succinyl-CoA + L-Homoserine -> CoA + O-Succinyl-L-homoserine | cytosol | 2.3.1.46 | PNMNFOCC_00306 | -
O4-succinyl-L-homoserine:hydrogen sulfide S-(3-amino-3-carboxypropyl)transferase | H2S + O-Succinyl-L-homoserine -> Succinate + Homocysteine | cytosol | 2.5.1.-, 2.5.1.48 | PNMNFOCC_01877 | -